Cardiolipin Biosynthesis CL(i-13:0/i-19:0/i-21:0/23:0) (PW553757)

Organism: Mus musculus
Category: Metabolic
Propagated by homology from PW495510

Description:
Cardiolipin (CL) is an important component of the inner mitochondrial membrane where it constitutes about 20% of the total lipid composition. It is essential for the optimal function of numerous enzymes that are involved in mitochondrial energy metabolism (Wikipedia). Cardiolipin biosynthesis occurs mainly in the mitochondria, but there also exists an alternative synthesis route for CDP-diacylglycerol that takes place in the endoplasmic reticulum. This second route may supplement this pathway. All membrane-localized enzymes are coloured dark green in the image. First, dihydroxyacetone phosphate (or glycerone phosphate) from glycolysis is used by the cytosolic enzyme glycerol-3-phosphate dehydrogenase [NAD(+)] to synthesize sn-glycerol 3-phosphate. Second, the mitochondrial outer membrane enzyme glycerol-3-phosphate acyltransferase esterifies an acyl-group to the sn-1 position of sn-glycerol 3-phosphate to form 1-acyl-sn-glycerol 3-phosphate (lysophosphatidic acid or LPA). Third, the enzyme 1-acyl-sn-glycerol-3-phosphate acyltransferase converts LPA into phosphatidic acid (PA or 1,2-diacyl-sn-glycerol 3-phosphate) by esterifying an acyl-group to the sn-2 position of the glycerol backbone. PA is then transferred to the inner mitochondrial membrane to continue cardiolipin synthesis. Fourth, magnesium-dependent phosphatidate cytidylyltransferase catalyzes the conversion of PA into CDP-diacylglycerol. Fifth, CDP-diacylglycerol--glycerol-3-phosphate 3-phosphatidyltransferase synthesizes phosphatidylglycerophosphate (PGP). Sixth, phosphatidylglycerophosphatase and protein-tyrosine phosphatase dephosphorylates PGP to form phosphatidylglycerol (PG). Last, cardiolipin synthase catalyzes the synthesis of cardiolipin by transferring a phosphatidyl group from a second CDP-diacylglycerol to PG. It requires a divalent metal cation cofactor.

Reactions among these elements:
1. Dihydroxyacetone phosphate + NADH => Glycerol 3-phosphate + NAD; catalyst: Glycerol-3-phosphate dehydrogenase [NAD(+)], cytoplasmic (Gpd1)
2. Isotridecanoyl-CoA + Glycerol 3-phosphate => Coenzyme A + LysoPA(i-13:0/0:0); catalyst: Glycerol-3-phosphate acyltransferase
3. LysoPA(i-13:0/0:0) + Isononadecanoyl-CoA => PA(i-13:0/i-19:0) + Coenzyme A; catalyst: 1-Acyl-sn-glycerol-3-phosphate acyltransferase epsilon
4. Cytidine triphosphate + PA(i-13:0/i-19:0) => Pyrophosphate + CDP-DG(i-13:0/i-19:0); catalyst: Phosphatidate cytidylyltransferase 2
5. CDP-DG(i-13:0/i-19:0) + Glycerol 3-phosphate => PGP(i-13:0/i-19:0) + Cytidine monophosphate; catalyst: CDP-diacylglycerol--glycerol-3-phosphate 3-phosphatidyltransferase, mitochondrial

Proteins:
Glycerol-3-phosphate dehydrogenase [NAD(+)], cytoplasmic (Gpd1, P13707); Glycerol-3-phosphate dehydrogenase [NAD(+)], cytoplasmic (Gpd1, Q5DTS5); 1-Acyl-sn-glycerol-3-phosphate acyltransferase epsilon (Agpat5, Q9D1E8); 1-acyl-sn-glycerol-3-phosphate acyltransferase epsilon (Agpat5, Q8CGN6); Phosphatidate cytidylyltransferase 2 (Cds2, Q99L43); Phosphatidate cytidylyltransferase 2 (Cds2, Q6NSU1); CDP-diacylglycerol--glycerol-3-phosphate 3-phosphatidyltransferase, mitochondrial (Pgs1, Q8BHF7); CDP-diacylglycerol--glycerol-3-phosphate 3-phosphatidyltransferase, mitochondrial (Pgs1, Q8R4R7); Phosphatidylglycerophosphatase and protein-tyrosine phosphatase 1 (Ptpmt1, Q66GT5); Phosphatidylglycerophosphatase and protein-tyrosine phosphatase 1 (Ptpmt1, Q9D622); Glycerol-3-phosphate acyltransferase; Cardiolipin synthase

Genes in the diagram:
Gpam, Crls1

Metabolites:
CDP-DG(i-13:0/i-19:0); Coenzyme A; Cytidine monophosphate; Cytidine triphosphate; Dihydroxyacetone phosphate; Glycerol 3-phosphate; Hydrogen Ion; Isononadecanoyl-CoA; Isotridecanoyl-CoA; LysoPA(i-13:0/0:0); NAD; NADH; PA(i-13:0/i-19:0); PG(16:0/16:0); PGP(i-13:0/i-19:0); Phosphate; Pyrophosphate; Water